AGORA2 Rhodococcus equi ATCC 33707, a genome-scale metabolic model of Rhodococcus equi ATCC 33707: subsystems with one or two reactions

Aminobenzoate degradation
1. 4 hydroxybenzoate carboxy lyase phenol forming (4HBZCL)
   4-hydroxybenzoate + proton <-> Carbon dioxide + Phenol  (cytosol)
   Genes: g.26854.CDS.1558
2. Acylamide aminohydrolase (BZAMAH), EC 3.5.1.4
   Benzamide + Water -> benzoate + Ammonium  (cytosol)
   Genes: g.26854.CDS.1577

Glutathione metabolism
1. Alanyl Aminopeptidase (Cys-Gly) (AMPTASECG), EC 3.4.11.1, 3.4.11.2, 3.4.11.23, 3.4.13.-, 3.4.13.18
   L-cysteinylglycine + Water -> L-cysteine + Glycine  (cytosol)
   Genes: ((g.26854.CDS.2726 or g.26854.CDS.2571 or g.26854.CDS.52)) or ((g.26854.CDS.4299)) or ((g.26854.CDS.332)) or ((g.26854.CDS.3145 or g.26854.CDS.578))
2. Glutathione Peroxidase (GTHP), EC 1.11.1.9
   2 Reduced glutathione + Hydrogen peroxide -> Oxidized glutathione + 2 Water  (cytosol)
   Genes: ((g.26854.CDS.3019 or g.26854.CDS.2022)) or ((g.26854.CDS.3019 or g.26854.CDS.2022))

Oxidative phosphorylation
1. Cytochrome Cbb3 oxidase (Ubiquinol) (CCOuq), EC 1.10.3.10
   4 proton [cytosol] + 0.5 O2 [cytosol] + Ubiquinol-8 [cytosol] -> Water [cytosol] + 4 proton [extracellular space] + Ubiquinone-8 [cytosol]
   Genes: 525370.3.1373_6.peg or 525370.3.3261_6.peg or 525370.3.3483_6.peg or 525370.3.4322_5.peg or 525370.3.4323_8.peg or 525370.3.4328_7.peg
2. Inorganic Diphosphatase (PPA), EC 3.6.1.1
   Water + Diphosphate -> proton + 2 hydrogenphosphate  (cytosol)
   Genes: g.26854.CDS.2216

Nucleotide sugar metabolism
1. Glucose-1-Phosphate Thymidylyltransferase (G1PTT), EC 2.7.7.24
   dTTP + D-Glucose 1-phosphate + proton -> dTDP-glucose(2-) + Diphosphate  (cytosol)
   Genes: g.26854.CDS.2406 or g.26854.CDS.296
2. DTDPglucose 4, 6-Dehydratase (TDPGDH), EC 4.2.1.46
   dTDP-glucose(2-) -> dTDP-4-dehydro-6-deoxy-alpha-D-glucose(2-) + Water  (cytosol)
   Genes: g.26854.CDS.659 or g.26854.CDS.2117 or g.26854.CDS.2762 or g.26854.CDS.2151

Ascorbate and aldarate metabolism
1. galactarate dehydratase (GALCTD), EC 4.2.1.42
   D-Galactarate -> 5-Dehydro-4-deoxy-D-glucarate + Water  (cytosol)
   Genes: g.26854.CDS.2151 or g.26854.CDS.2762 or g.26854.CDS.2117 or g.26854.CDS.659

tRNA Charging
1. glutamyl-tRNA reductase (GLUTRR), EC 1.2.1.70
   L-Glutamyl-tRNA(Glu) + proton + Nicotinamide adenine dinucleotide phosphate - reduced -> L-Glutamate 1-semialdehyde + Nicotinamide adenine dinucleotide phosphate + tRNA (Glu)  (cytosol)
   Genes: g.26854.CDS.1336
2. Glutamyl-tRNA synthetase (GLUTRS), EC 6.1.1.17
   ATP + L-glutamate + tRNA (Glu) -> AMP + L-Glutamyl-tRNA(Glu) + Diphosphate  (cytosol)
   Genes: g.26854.CDS.3220 or g.26854.CDS.883

Tetrahydrobiopterin metabolism
1. GTP Cyclohydrolase I (GTPCI), EC 3.5.4.16
   GTP + Water -> 7,8-dihydroneopterin 3-triphosphate(4-) + Formate + proton  (cytosol)
   Genes: 525370.3.2468_1.peg

Miscellaneous
1. Carboxylic Acid Dissociation (H2CO3D), EC 4.2.1.1
   Carbon dioxide + Water <-> proton + Bicarbonate  (cytosol)
   Genes: g.26854.CDS.3982 or g.26854.CDS.3796 or g.26854.CDS.2299 or g.26854.CDS.4644
2. Peroxidase (Multiple Substrates) (PRDX), EC 1.11.1.21, 1.11.1.6, 1.11.1.7
   Hydrogen peroxide + methanol -> formaldehyde + 2 Water  (cytosol)
   Genes: g.26854.CDS.303 or g.26854.CDS.845 or g.26854.CDS.1483

Biosynthesis of siderophore group nonribosomal peptides
1. isochorismatase (ICHORT), EC 3.3.2.1
   Water + Isochorismate -> 2,3-Dihydro-2,3-dihydroxybenzoate + Pyruvate  (cytosol)
   Genes: g.26854.CDS.2494

Squalene and cholesterol synthesis
1. Isopentenyl-Diphosphate D-Isomerase (IPDDI), EC 5.3.3.2
   Isopentenyl diphosphate <-> Dimethylallyl diphosphate  (cytosol)
   Genes: g.26854.CDS.2619
2. Mevalonate Kinase (ATP) Cytosol (MEVK1c)
   ATP + (R)-mevalonate -> (R)-5-phosphonatomevalonate(3-) + ADP + proton  (cytosol)
   Genes: g.26854.CDS.2275

Taurine and hypotaurine metabolism
1. 3-Sulfoalanine Carboxy-Lyase (LCYSTCBOXL), EC 4.1.1.15, 4.1.1.29
   L-cysteate(1-) + proton -> Carbon dioxide + Taurine  (cytosol)
   Genes: g.26854.CDS.1979

O-glycan degradation
1. Sialidase, Cytosol (Neu2) (NEU23)
   GT1b + Water -> N-acetylneuraminate + GD1b  (cytosol)
   Genes: g.26854.CDS.3849 or g.26854.CDS.587

Vitamin A metabolism
1. Retinol Dehydrogenase (All-Trans) (RDH1), EC 1.1.1.1, 1.1.1.105
   Nicotinamide adenine dinucleotide + All-trans-Retinol <-> proton + Nicotinamide adenine dinucleotide - reduced + All-trans-Retinal  (cytosol)
   Genes: g.26854.CDS.800 or g.26854.CDS.1867 or g.26854.CDS.2771 or g.26854.CDS.646 or g.26854.CDS.1401 or g.26854.CDS.3812 or g.26854.CDS.2966 or g.26854.CDS.25 or g.26854.CDS.2682 or g.26854.CDS.2899 or g.26854.CDS.3496 or g.26854.CDS.2554 or g.26854.CDS.3897 or g.26854.CDS.4605 or g.26854.CDS.2642 or g.26854.CDS.2649

Bile acid synthesis
1. Palmitoyl Coenzyme A Hydrolase (RE1834C)
   choloyl-CoA(4-) + Water -> Cholate + Coenzyme A + proton  (cytosol)
   Genes: g.26854.CDS.1522
2. Alcohol Dehydrogenase Bile Acid Biosynthesis (r0739)
   Nicotinamide adenine dinucleotide + 5beta-cholestane-3alpha,7alpha,26-triol <-> proton + Nicotinamide adenine dinucleotide - reduced + 3alpha,7alpha-dihydroxy-5beta-cholestan-26-al  (cytosol)
   Genes: g.26854.CDS.646 or g.26854.CDS.800 or g.26854.CDS.1867 or g.26854.CDS.2771 or g.26854.CDS.3812 or g.26854.CDS.2966 or g.26854.CDS.25 or g.26854.CDS.1401 or g.26854.CDS.2899 or g.26854.CDS.3496 or g.26854.CDS.2682 or g.26854.CDS.4605 or g.26854.CDS.2642 or g.26854.CDS.2649 or g.26854.CDS.2554 or g.26854.CDS.3897

Lipoate metabolism
1. RE1944 (RE1944C), EC 2.3.1.65
   ATP + Lipoate <-> lipoyl-AMP(1-) + Diphosphate  (cytosol)
   Genes: g.26854.CDS.1481

Others
1. Peptide-methionine thioredoxin-disulfide S-oxidoreductase (TRDOXOX)
   Water + Peptide-L-methionine + Oxidized thioredoxin <-> Peptide-L-methionine (R)-S-oxide + Reduced thioredoxin  (cytosol)
   Genes: g.26854.CDS.471

CoA catabolism
1. ATP:Pantothenate 4-Phosphotransferase (r0679), EC 2.7.1.33
   N-[(R)-pantothenoyl]-L-cysteinate + ATP <-> N-((R)-4-Phosphopantothenoyl)-L-cysteine + ADP + proton  (cytosol)
   Genes: g.26854.CDS.4378